One subsystem of A_muciniphila_BAA835 (cumbof/muODE), a genome-scale metabolic model of an organism or community that the file does not name: 75 reactions and 4 genes.

- H+ + NADH + (2E)-Dodecenoyl-[acp] -> NAD + Dodecanoyl-ACP in the cytosol. Dodecanoyl-[acyl-carrier protein]:malonyl-CoA C-acyltransferase(decarboxylating, oxoacyl- and enoyl-reducing) (EC 1.3.1.9), encoded by NC_010655_1_1645.
- H+ + Dodecanoyl-ACP + Malonyl-acyl-carrierprotein- -> CO2 + 3-oxotetradecanoyl-acp + ACP in the cytosol. dodecanoyl-[acyl-carrier-protein]:malonyl-[acyl-carrier-protein] C-acyltransferase (decarboxylating) (EC 2.3.1.179, 2.3.1.41), encoded by NC_010655_1_1329 or NC_010655_1_635.
- NADP + HMA <-> H+ + NADPH + 3-oxotetradecanoyl-acp in the cytosol. (3R)-3-Hydroxytetradecanoyl-[acyl-carrier-protein]:NADP+ oxidoreductase (EC 1.1.1.100), no gene assigned.
- (R)-3-Hydroxybutanoyl-[acyl-carrier protein] -> H2O + But-2-enoyl-[acyl-carrier protein] in the cytosol. (3R)-3-Hydroxybutanoyl-[acyl-carrier-protein] hydro-lyase (EC 4.2.1.59), encoded by NC_010655_1_1928.
- H+ + NADH + But-2-enoyl-[acyl-carrier protein] -> NAD + Butyryl-ACP in the cytosol. Butyryl-[acyl-carrier protein]:malonyl-CoA C-acyltransferase(decarboxylating, oxoacyl- and enoyl-reducing) (EC 1.3.1.9), encoded by NC_010655_1_1645.
- H+ + Butyryl-ACP + Malonyl-acyl-carrierprotein- -> CO2 + 3-Oxohexanoyl-[acp] + ACP in the cytosol. butyryl-[acyl-carrier protein]:malonyl-[acyl-carrier-protein] C-acyltransferase (decarboxylating) (EC 2.3.1.179, 2.3.1.41), encoded by NC_010655_1_1329 or NC_010655_1_635.
- NADP + D-3-Hydroxyhexanoyl-[acp] <-> H+ + NADPH + 3-Oxohexanoyl-[acp] in the cytosol. (3R)-3-Hydroxyhexanoyl-[acyl-carrier-protein]:NADP+ oxidoreductase (EC 1.1.1.100), no gene assigned.
- (R)-3-Hydroxyacyl-[acyl-carrier protein] <-> H2O + But-2-enoyl-[acyl-carrier protein] in the cytosol. 3-hydroxyacyl-[acyl-carrier-protein] dehydratase (n-C4:0) (EC 4.2.1.59), encoded by NC_010655_1_1928.
- D-3-Hydroxyhexanoyl-[acp] <-> H2O + (2E)-Hexenoyl-[acp] in the cytosol. (3R)-3-Hydroxybutanoyl-[acyl-carrier-protein] hydro-lyase (EC 4.2.1.59), encoded by NC_010655_1_1928.
- H+ + NADH + (2E)-Hexenoyl-[acp] -> NAD + Hexanoyl-ACP in the cytosol. Hexanoyl-[acyl-carrier protein]:malonyl-CoA C-acyltransferase(decarboxylating, oxoacyl- and enoyl-reducing) (EC 1.3.1.9), encoded by NC_010655_1_1645.
- H+ + Hexanoyl-ACP + Malonyl-acyl-carrierprotein- -> CO2 + 3-oxooctanoyl-acp + ACP in the cytosol. hexanoyl-[acyl-carrier protein]:malonyl-[acyl-carrier-protein] C-acyltransferase (decarboxylating) (EC 2.3.1.179, 2.3.1.41), encoded by NC_010655_1_1329 or NC_010655_1_635.
- NADP + (R)-3-Hydroxyoctanoyl-[acyl-carrier protein] <-> H+ + NADPH + 3-oxooctanoyl-acp in the cytosol. (3R)-3-Hydroxyoctanoyl-[acyl-carrier-protein]:NADP+ oxidoreductase (EC 1.1.1.100), no gene assigned.
- R-3-hydroxypalmitoyl-acyl-carrierprotein- <-> H2O + (2E)-Hexadecenoyl-[acp] in the cytosol. (3R)-3-Hydroxypalmitoyl-[acyl-carrier-protein] hydro-lyase (EC 4.2.1.59), encoded by NC_010655_1_1928.
- H+ + NADH + (2E)-Hexadecenoyl-[acp] -> NAD + hexadecanoyl-acp in the cytosol. Hexadecanoyl-[acyl-carrier protein]:malonyl-CoA C-acyltransferase(decarboxylating, oxoacyl- and enoyl-reducing) (EC 1.3.1.9), encoded by NC_010655_1_1645.
- H+ + NADH + (2E)-Hexadecenoyl-[acp] -> NAD + Palmitoyl-ACP in the cytosol. trans hexadecenoyl-[acp] reductase (EC 1.3.1.9), encoded by NC_010655_1_1645.
- H+ + Malonyl-acyl-carrierprotein- + Palmitoyl-ACP -> CO2 + ACP + 3-Oxooctadecanoyl-[acyl-carrier protein] in the cytosol. 3-oxoacyl-[acyl-carrier-protein] synthase (n-C18:0) (EC 2.3.1.179, 2.3.1.41), encoded by NC_010655_1_1329.
- H+ + NADPH + 3-Oxooctadecanoyl-[acyl-carrier protein] <-> NADP + R-3-Hydroxyoctadecanoyl-acyl-carrierprotein- in the cytosol. 3-oxoacyl-[acyl-carrier-protein] reductase (n-C18:0) (EC 1.1.1.100), no gene assigned.
- R-3-Hydroxyoctadecanoyl-acyl-carrierprotein- -> H2O + trans-octadec-2-enoyl-[acyl-carrier protein] in the cytosol. 3-hydroxyacyl-[acyl-carrier-protein] dehydratase (n-C18:0) (EC 4.2.1.59), encoded by NC_010655_1_1928.
- (R)-3-Hydroxyoctanoyl-[acyl-carrier protein] -> H2O + (2E)-Octenoyl-[acp] in the cytosol. (3R)-3-Hydroxybutanoyl-[acyl-carrier-protein] hydro-lyase (EC 4.2.1.59), encoded by NC_010655_1_1928.
- H+ + NADH + (2E)-Octenoyl-[acp] -> NAD + Octanoyl-ACP in the cytosol. Octanoyl-[acyl-carrier protein]:malonyl-CoA C-acyltransferase(decarboxylating, oxoacyl- and enoyl-reducing) (EC 1.3.1.9), encoded by NC_010655_1_1645.
- H+ + Octanoyl-ACP + Malonyl-acyl-carrierprotein- -> CO2 + 3-oxodecanoyl-acp + ACP in the cytosol. Octanoyl-[acyl-carrier protein]:malonyl-[acyl-carrier-protein] C-acyltransferase (decarboxylating) (EC 2.3.1.179, 2.3.1.41), encoded by NC_010655_1_1329 or NC_010655_1_635.
- H+ + NADPH + 3-oxodecanoyl-acp -> NADP + (R)-3-Hydroxydecanoyl-[acyl-carrier protein] in the cytosol. (3R)-3-Hydroxydecanoyl-[acyl-carrier-protein]:NADP+ oxidoreductase (EC 1.1.1.100), no gene assigned.
- (R)-3-Hydroxydecanoyl-[acyl-carrier protein] <-> H2O + (2E)-Decenoyl-[acp] in the cytosol. (3R)-3-Hydroxybutanoyl-[acyl-carrier-protein] hydro-lyase (EC 4.2.1.59), encoded by NC_010655_1_1928.
- H+ + NADH + (2E)-Decenoyl-[acp] -> NAD + Decanoyl-ACP in the cytosol. Decanoyl-[acyl-carrier protein]:malonyl-CoA C-acyltransferase(decarboxylating, oxoacyl- and enoyl-reducing) (EC 1.3.1.9), encoded by NC_010655_1_1645.
- H+ + Decanoyl-ACP + Malonyl-acyl-carrierprotein- -> CO2 + 3-oxododecanoyl-acp + ACP in the cytosol. Decanoyl-[acyl-carrier protein]:malonyl-[acyl-carrier-protein] C-acyltransferase (decarboxylating) (EC 2.3.1.179, 2.3.1.41), encoded by NC_010655_1_1329 or NC_010655_1_635.
- NADP + D-3-Hydroxydodecanoyl-[acp] <-> H+ + NADPH + 3-oxododecanoyl-acp in the cytosol. (3R)-3-Hydroxydodecanoyl-[acyl-carrier-protein]:NADP+ oxidoreductase (EC 1.1.1.100), no gene assigned.
- HMA <-> H2O + (2E)-Tetradecenoyl-[acp] in the cytosol. (3R)-3-Hydroxypalmitoyl-[acyl-carrier-protein] hydro-lyase (EC 4.2.1.59), encoded by NC_010655_1_1928.
- H+ + NADH + (2E)-Tetradecenoyl-[acp] -> NAD + Myristoyl-ACP in the cytosol. Tetradecanoyl-[acyl-carrier protein]:malonyl-CoA C-acyltransferase(decarboxylating, oxoacyl- and enoyl-reducing) (EC 1.3.1.9), encoded by NC_010655_1_1645.
- H+ + Myristoyl-ACP + Malonyl-acyl-carrierprotein- -> CO2 + 3-oxohexadecanoyl-acp + ACP in the cytosol. Tetradecanoyl-[acyl-carrier protein]:malonyl-[acyl-carrier-protein] C-acyltransferase (decarboxylating) (EC 2.3.1.179, 2.3.1.41), encoded by NC_010655_1_1329 or NC_010655_1_635.
- NADP + R-3-hydroxypalmitoyl-acyl-carrierprotein- <-> H+ + NADPH + 3-oxohexadecanoyl-acp in the cytosol. (3R)-3-Hydroxypalmitoyl-[acyl-carrier-protein]:NADP+ oxidoreductase (EC 1.1.1.100), no gene assigned.
- NADP + (R)-3-Hydroxybutanoyl-[acyl-carrier protein] <-> H+ + NADPH + Acetoacetyl-ACP in the cytosol. (3R)-3-Hydroxybutanoyl-[acyl-carrier protein]:NADP+ oxidoreductase (EC 1.1.1.100), no gene assigned.
- H+ + Malonyl-acyl-carrierprotein- + Acetyl-ACP -> CO2 + Acetoacetyl-ACP + ACP in the cytosol. Acyl-[acyl-carrier-protein]:malonyl-[acyl-carrier-protein] C-acyltransferase (decarboxylating) (EC 2.3.1.179, 2.3.1.41), encoded by NC_010655_1_1329 or NC_010655_1_635.
- H+ + NADPH + 4-methyl-3-oxo-hexanoyl-ACP <-> NADP + 4-methyl-3-hydroxy-hexanoyl-ACP in the cytosol. 4-methyl-3-oxo-hexanoyl-ACP:NADP+ oxidoreductase (EC 1.1.1.100), no gene assigned.
- H+ + NADPH + 6-methyl-3-oxo-octanoyl-ACP <-> NADP + 6-methyl-3-hydroxy-octanoyl-ACP in the cytosol. 6-methyl-3-oxo-octanoyl-ACP:NADP+ oxidoreductase (EC 1.1.1.100), no gene assigned.
- H+ + NADPH + 8-methyl-3-oxo-decanoyl-ACP <-> NADP + 8-methyl-3-hydroxy-decanoyl-ACP in the cytosol. 8-methyl-3-oxo-decanoyl-ACP:NADP+ oxidoreductase (EC 1.1.1.100), no gene assigned.
- H+ + NADPH + 10-methyl-3-oxo-dodecanoyl-ACP <-> NADP + 10-methyl-3-hydroxy-dodecanoyl-ACP in the cytosol. 10-methyl-3-oxo-dodecanoyl-ACP:NADP+ oxidoreductase (EC 1.1.1.100), no gene assigned.
- H+ + NADPH + 12-methyl-3-oxo-tetra-decanoyl-ACP <-> NADP + 12-methyl-3-hydroxy-tetra-decanoyl-ACP in the cytosol. 12-methyl-3-oxo-tetra-decanoyl-ACP:NADP+ oxidoreductase (EC 1.1.1.100), no gene assigned.
- H+ + NADPH + 14-methyl-3-oxo-hexa-decanoyl-ACP <-> NADP + 14-methyl-3-hydroxy-hexa-decanoyl-ACP in the cytosol. 14-methyl-3-oxo-hexa-decanoyl-ACP:NADP+ oxidoreductase (EC 1.1.1.100), no gene assigned.
- H+ + NADPH + 5-methyl-3-oxo-hexanoyl-ACP <-> NADP + 5-methyl-3-hydroxy-hexanoyl-ACP in the cytosol. 5-methyl-3-oxo-hexanoyl-ACP:NADP+ oxidoreductase (EC 1.1.1.100), no gene assigned.
- H+ + NADPH + 7-methyl-3-oxo-octanoyl-ACP <-> NADP + 7-methyl-3-hydroxy-octanoyl-ACP in the cytosol. 7-methyl-3-oxo-octanoyl-ACP:NADP+ oxidoreductase (EC 1.1.1.100), no gene assigned.
- H+ + NADPH + 9-methyl-3-oxo-decanoyl-ACP <-> NADP + 9-methyl-3-hydroxy-decanoyl-ACP in the cytosol. 9-methyl-3-oxo-decanoyl-ACP:NADP+ oxidoreductase (EC 1.1.1.100), no gene assigned.
- H+ + NADPH + 11-methyl-3-oxo-dodecanoyl-ACP <-> NADP + 11-methyl-3-hydroxy-dodecanoyl-ACP in the cytosol. 11-methyl-3-oxo-dodecanoyl-ACP:NADP+ oxidoreductase (EC 1.1.1.100), no gene assigned.
- H+ + NADPH + 13-methyl-3-oxo-tetra-decanoyl-ACP <-> NADP + 13-methyl-3-hydroxy-tetra-decanoyl-ACP in the cytosol. 13-methyl-3-oxo-tetra-decanoyl-ACP:NADP+ oxidoreductase (EC 1.1.1.100), no gene assigned.
- H+ + NADPH + 15-methyl-3-oxo-hexa-decanoyl-ACP <-> NADP + 15-methyl-3-hydroxy-hexa-decanoyl-ACP in the cytosol. 15-methyl-3-oxo-hexa-decanoyl-ACP:NADP+ oxidoreductase (EC 1.1.1.100), no gene assigned.
- H+ + NADPH + 4-methyl-3-oxo-pentanoyl-ACP <-> NADP + 4-methyl-3-hydroxy-pentanoyl-ACP in the cytosol. 4-methyl-3-oxo-pentanoyl-ACP:NADP+ oxidoreductase (EC 1.1.1.100), no gene assigned.
- H+ + NADPH + 6-methyl-3-oxo-heptanoyl-ACP <-> NADP + 6-methyl-3-hydroxy-heptanoyl-ACP in the cytosol. 6-methyl-3-oxo-heptanoyl-ACP:NADP+ oxidoreductase (EC 1.1.1.100), no gene assigned.
- H+ + NADPH + 8-methyl-3-oxo-nonanoyl-ACP <-> NADP + 8-methyl-3-hydroxy-nonanoyl-ACP in the cytosol. 8-methyl-3-oxo-nonanoyl-ACP:NADP+ oxidoreductase (EC 1.1.1.100), no gene assigned.
- H+ + NADPH + 10-methyl-3-oxo-undecanoyl-ACP <-> NADP + 10-methyl-3-hydroxy-undecanoyl-ACP in the cytosol. 10-methyl-3-oxo-undecanoyl-ACP:NADP+ oxidoreductase (EC 1.1.1.100), no gene assigned.
- H+ + NADPH + 12-methyl-3-oxo-tridecanoyl-ACP <-> NADP + 12-methyl-3-hydroxy-tridecanoyl-ACP in the cytosol. 12-methyl-3-oxo-tridecanoyl-ACP:NADP+ oxidoreductase (EC 1.1.1.100), no gene assigned.
- H+ + NADPH + 14-methyl-3-oxo-pentadecanoyl-ACP <-> NADP + 14-methyl-3-hydroxy-pentadecanoyl-ACP in the cytosol. 14-methyl-3-oxo-pentadecanoyl-ACP:NADP+ oxidoreductase (EC 1.1.1.100), no gene assigned.
- H+ + NADPH + 3-Oxooctodecanoyl-ACP <-> NADP + 3-Hydroxyoctodecanoyl-ACP in the cytosol. 3-Hydroxyoctodecanoyl-ACP:NADP+ oxidoreductase (EC 1.1.1.100), no gene assigned.
- H+ + NADH + trans-2,3-Dehydroacyl-[acyl-carrier protein] -> NAD + Acyl-[acyl-carrier protein] in the cytosol. acyl-[acyl-carrier-protein]:NAD+ oxidoreductase (EC 1.3.1.9), encoded by NC_010655_1_1645.
- R-3-hydroxypalmitoyl-acyl-carrierprotein- <-> H2O + 2-Hexadecenoyl-[acyl-carrier protein] in the cytosol. (3R)-3-Hydroxypalmitoyl-[acyl-carrier protein] hydro-lyase (EC 4.2.1.59), encoded by NC_010655_1_1928.
- H+ + NADH + (2E)-Octadecenoyl-[acp] -> NAD + Stearoyl-[acyl-carrier protein] in the cytosol. rxn07579 (EC 1.3.1.9), encoded by NC_010655_1_1645.
- H+ + Malonyl-acyl-carrierprotein- + cis-dec-3-enoyl-[acyl-carrier protein] -> CO2 + ACP + 3-oxo-cis-dodec-5-enoyl-[acyl-carrier protein] in the cytosol. 3-oxoacyl-[acyl-carrier-protein] synthase (n-C12:1) (EC 2.3.1.179, 2.3.1.41), encoded by NC_010655_1_1329.
- H+ + NADPH + 3-oxo-cis-dodec-5-enoyl-[acyl-carrier protein] <-> NADP + (R)-3-hydroxy-cis-dodec-5-enoyl-[acyl-carrier protein] in the cytosol. 3-oxoacyl-[acyl-carrier-protein] reductase (n-C12:1) (EC 1.1.1.100), no gene assigned.
- (R)-3-hydroxy-cis-dodec-5-enoyl-[acyl-carrier protein] -> H2O + trans-3-cis-5-dodecenoyl-[acyl-carrier protein] in the cytosol. 3-hydroxyacyl-[acyl-carrier-protein] dehydratase (n-C12:1) (EC 4.2.1.59), encoded by NC_010655_1_1928.
- H+ + NADH + trans-3-cis-5-dodecenoyl-[acyl-carrier protein] <-> NAD + cis-dodec-5-enoyl-[acyl-carrier protein] in the cytosol. enoyl-[acyl-carrier-protein] reductase (NADH) (n-C12:1) (EC 1.3.1.9), encoded by NC_010655_1_1645.
- H+ + Malonyl-acyl-carrierprotein- + cis-dodec-5-enoyl-[acyl-carrier protein] -> CO2 + ACP + 3-oxo-cis-myristol-7-eoyl-[acyl-carrier protein] in the cytosol. 3-oxoacyl-[acyl-carrier-protein] synthase (n-C14:1) (EC 2.3.1.179, 2.3.1.41), encoded by NC_010655_1_1329.
- H+ + NADPH + 3-oxo-cis-myristol-7-eoyl-[acyl-carrier protein] <-> NADP + (R)-3-hydroxy-cis-myristol-7-eoyl-[acyl-carrier protein] in the cytosol. 3-oxoacyl-[acyl-carrier-protein] reductase (n-C14:1) (EC 1.1.1.100), no gene assigned.
- (R)-3-hydroxy-cis-myristol-7-eoyl-[acyl-carrier protein] -> H2O + trans-3-cis-7-myristoleoyl-[acyl-carrier protein] in the cytosol. 3-hydroxyacyl-[acyl-carrier-protein] dehydratase (n-C14:1) (EC 4.2.1.59), encoded by NC_010655_1_1928.
- H+ + NADH + trans-3-cis-7-myristoleoyl-[acyl-carrier protein] <-> NAD + Tetradecenoyl-ACP in the cytosol. enoyl-[acyl-carrier-protein] reductase (NADH) (n-C14:1) (EC 1.3.1.9), encoded by NC_010655_1_1645.
- H+ + Malonyl-acyl-carrierprotein- + Tetradecenoyl-ACP -> CO2 + ACP + 3-oxo-cis-palm-9-eoyl-[acyl-carrier protein] in the cytosol. 3-oxoacyl-[acyl-carrier-protein] synthase (n-C16:1) (EC 2.3.1.179, 2.3.1.41), encoded by NC_010655_1_1329.
- H+ + NADPH + 3-oxo-cis-palm-9-eoyl-[acyl-carrier protein] <-> NADP + (R)-3-hydroxy-cis-palm-9-eoyl-[acyl-carrier protein] in the cytosol. 3-oxoacyl-[acyl-carrier-protein] reductase (n-C16:1) (EC 1.1.1.100), no gene assigned.
- (R)-3-hydroxy-cis-palm-9-eoyl-[acyl-carrier protein] -> H2O + trans-3-cis-9-palmitoleoyl-[acyl-carrier protein] in the cytosol. 3-hydroxyacyl-[acyl-carrier-protein] dehydratase (n-C16:1) (EC 4.2.1.59), encoded by NC_010655_1_1928.
- H+ + NADH + trans-3-cis-9-palmitoleoyl-[acyl-carrier protein] <-> NAD + Hexadecenoyl-ACP in the cytosol. enoyl-[acyl-carrier-protein] reductase (NADH) (n-C16:1) (EC 1.3.1.9), encoded by NC_010655_1_1645.
- H+ + Malonyl-acyl-carrierprotein- + Hexadecenoyl-ACP -> CO2 + ACP + 3-oxo-cis-vacc-11-enoyl-[acyl-carrier protein] in the cytosol. 3-oxoacyl-[acyl-carrier-protein] synthase (n-C18:1) (EC 2.3.1.179, 2.3.1.41), encoded by NC_010655_1_1329.
- H+ + NADPH + 3-oxo-cis-vacc-11-enoyl-[acyl-carrier protein] <-> NADP + (R)-3-hydroxy-cis-vacc-11-enoyl-[acyl-carrier protein] in the cytosol. 3-oxoacyl-[acyl-carrier-protein] reductase (n-C18:1) (EC 1.1.1.100), no gene assigned.
- (R)-3-hydroxy-cis-vacc-11-enoyl-[acyl-carrier protein] -> H2O + trans-3-cis-11-vacceoyl-[acyl-carrier protein] in the cytosol. 3-hydroxyacyl-[acyl-carrier-protein] dehydratase (n-C18:1) (EC 4.2.1.59), encoded by NC_010655_1_1928.
- H+ + NADH + trans-3-cis-11-vacceoyl-[acyl-carrier protein] <-> NAD + Octadecenoyl-ACP in the cytosol. enoyl-[acyl-carrier-protein] reductase (NADH) (n-C18:1) (EC 1.3.1.9), encoded by NC_010655_1_1645.
- 12 H+ + 8 NADPH + 4 Malonyl-acyl-carrierprotein- + Iso-C6:0 ACP -> 4 H2O + 4 CO2 + 8 NADP + 4 ACP + Iso-C14:0 ACP in the cytosol. b-ketoacyl synthetase (Iso-C14:0) (EC 2.3.1.179, 2.3.1.41), encoded by NC_010655_1_1329.
- 12 H+ + 8 NADPH + 4 Malonyl-acyl-carrierprotein- + Iso-C7:0 ACP -> 4 H2O + 4 CO2 + 8 NADP + 4 ACP + iso-C15:0 ACP in the cytosol. b-ketoacyl synthetase (Iso-C15:0) (EC 2.3.1.179, 2.3.1.41), encoded by NC_010655_1_1329.
- 15 H+ + 10 NADPH + 5 Malonyl-acyl-carrierprotein- + Fatty Acid (n-C5:0 ACP) -> 5 H2O + 5 CO2 + 10 NADP + 5 ACP + pentadecanoyl-ACP (n-C15:0ACP) in the cytosol. b-ketoacyl synthetase (C15:0) (EC 2.3.1.179, 2.3.1.41), encoded by NC_010655_1_1329.
- 15 H+ + 10 NADPH + 5 Malonyl-acyl-carrierprotein- + Iso-C6:0 ACP -> 5 H2O + 5 CO2 + 10 NADP + 5 ACP + Iso-C16:0 ACP in the cytosol. b-ketoacyl synthetase (Iso-C16:0) (EC 2.3.1.179, 2.3.1.41), encoded by NC_010655_1_1329.
- 18 H+ + 12 NADPH + 6 Malonyl-acyl-carrierprotein- + Fatty Acid (n-C5:0 ACP) -> 6 H2O + 6 CO2 + 12 NADP + 6 ACP + heptadecanoyl-ACP (n-C17:0ACP) in the cytosol. b-ketoacyl synthetase (C17:0) (EC 2.3.1.179, 2.3.1.41), encoded by NC_010655_1_1329.

Subsystem: (5Z)-dodecenoate biosynthesis I